One subsystem of KBase model GCF_001020955.1, a genome-scale metabolic model of Thioalkalivibrio versutus: 4 reactions and 6 genes.
The model file names no subsystems; reactions are grouped by the subsystem or pathway that their identifiers have in BiGG, VMH, KEGG or MetaCyc, so a group may be only a fragment of its pathway.

reaction | equation | compartment | EC | gene rule | PMID
ATP:D-ribulose-5-phosphate 1-phosphotransferase | ATP + D-Ribulose5-phosphate ⇌ ADP + H+ + D-Ribulose 1,5-bisphosphate | cytosol | 2.7.1.19 | TVD_RS00045 | -
3-phospho-D-glycerate carboxy-lyase (dimerizing; D-ribulose-1,5-bisphosphate-forming) | H2O + CO2 + D-Ribulose 1,5-bisphosphate ⇌ 2 H+ + 2 3-Phosphoglycerate | cytosol | 4.1.1.39 | TVD_RS09485 or TVD_RS09480 | -
Sedoheptulose 1,7-bisphosphate D-glyceraldehyde-3-phosphate-lyase | Sedoheptulose 1,7-bisphosphate ⇌ Glycerone-phosphate + D-Erythrose4-phosphate | cytosol | 4.1.2.-, 4.1.2.13 | TVD_RS12565 or TVD_RS06205 | -
D-Fructose 6-phosphate:D-glyceraldehyde-3-phosphate glycolaldehyde transferase | D-fructose-6-phosphate + Glyceraldehyde3-phosphate ⇌ D-Xylulose5-phosphate + D-Erythrose4-phosphate | cytosol | 2.2.1.1 | TVD_RS12585 | -

Genes: TVD_RS00045, TVD_RS12565, TVD_RS06205, TVD_RS09485, TVD_RS09480, TVD_RS12585

Subsystem: Carbon fixation in photosynthetic organisms